# Cardiolipin Biosynthesis CL(i-12:0/i-16:0/i-17:0/a-17:0) (SMP0052555, PW053463)

Organism: Homo sapiens
Category: Disease

## Description
Cardiolipin (CL) is an important component of the inner mitochondrial membrane where it constitutes about 20% of the total lipid composition. It is essential for the optimal function of numerous enzymes that are involved in mitochondrial energy metabolism. (Wikipedia) Cardiolipin biosynthesis occurs mainly in the mitochondria, but there also exists an alternative synthesis route for CDP-diacylglycerol that takes place in the endoplasmic reticulum. This second route may supplement this pathway. All membrane-localized enzymes are coloured dark green in the image. First, dihydroxyacetone phosphate (or glycerone phosphate) from glycolysis is used by the cytosolic enzyme glycerol-3-phosphate dehydrogenase [NAD(+)] to synthesize sn-glycerol 3-phosphate. Second, the mitochondrial outer membrane enzyme glycerol-3-phosphate acyltransferase esterifies an acyl-group to the sn-1 position of sn-glycerol 3-phosphate to form 1-acyl-sn-glycerol 3-phosphate (lysophosphatidic acid or LPA). Third, the enzyme 1-acyl-sn-glycerol-3-phosphate acyltransferase converts LPA into phosphatidic acid (PA or 1,2-diacyl-sn-glycerol 3-phosphate) by esterifying an acyl-group to the sn-2 position of the glycerol backbone. PA is then transferred to the inner mitochondrial membrane to continue cardiolipin synthesis. Fourth, magnesium-dependent phosphatidate cytidylyltransferase catalyzes the conversion of PA into CDP-diacylglycerol. Fifth, CDP-diacylglycerol--glycerol-3-phosphate 3-phosphatidyltransferase synthesizes phosphatidylglycerophosphate (PGP). Sixth, phosphatidylglycerophosphatase and protein-tyrosine phosphatase dephosphorylates PGP to form phosphatidylglycerol (PG). Last, cardiolipin synthase catalyzes the synthesis of cardiolipin by transferring a phosphatidyl group from a second CDP-diacylglycerol to PG. It requires a divalent metal cation cofactor. Newly synthesized cardiolipins undergo remodeling, a process carried out by the enzyme tafazzin. A mutated tafazzin gene disrupts this post-synthetic remodeling and causes Barth syndrome (BTHS), an X-linked human disease (PMID: 16973164). BTHS patients seem to lack acyl specificity and consequently, many potential cardiolipin species can exist (PMID: 16226238).

## Reactions
1. NADH + Dihydroxyacetone phosphate + Hydrogen Ion => NAD + Glycerol 3-phosphate; enzyme: Glycerol-3-phosphate dehydrogenase [NAD(+)], cytoplasmic (GPD1)
2. Isododecanoyl-CoA + Glycerol 3-phosphate => Coenzyme A + LPA(i-12:0/0:0); enzyme: Glycerol-3-phosphate acyltransferase 1, mitochondrial (GPAM)
3. LPA(i-12:0/0:0) + Isohexadecanoyl-CoA => Coenzyme A + PA(i-12:0/i-16:0); enzyme: 1-acyl-sn-glycerol-3-phosphate acyltransferase epsilon (AGPAT5)
4. Cytidine triphosphate + PA(i-12:0/i-16:0) => CDP-DG(i-12:0/i-16:0) + Pyrophosphate; enzyme: Phosphatidate cytidylyltransferase 2 (CDS2); EC 2.7.7.41
5. CDP-DG(i-12:0/i-16:0) + Glycerol 3-phosphate => Cytidine monophosphate + PGP(i-12:0/i-16:0); enzyme: CDP-diacylglycerol--glycerol-3-phosphate 3-phosphatidyltransferase, mitochondrial (PGS1); EC 2.7.8.5
6. Water + PGP(i-12:0/i-16:0) => PG(i-12:0/i-16:0) + Phosphate; enzyme: Phosphatidylglycerophosphatase and protein-tyrosine phosphatase 1 (PTPMT1)
7. CDP-DG(i-17:0/a-17:0) + PG(i-12:0/i-16:0) => Cytidine monophosphate + CL(i-12:0/i-16:0/i-17:0/a-17:0); enzyme: Cardiolipin synthase (CRLS1)

## Linked pathways
Glycolysis via Dihydroxyacetone phosphate

## Proteins
Phosphatidate cytidylyltransferase 2 (CDS2, O95674); Cardiolipin synthase (CRLS1, Q9UJA2); CDP-diacylglycerol--glycerol-3-phosphate 3-phosphatidyltransferase, mitochondrial (PGS1, Q32NB8); Glycerol-3-phosphate acyltransferase 1, mitochondrial (GPAM, Q9HCL2); Glycerol-3-phosphate dehydrogenase [NAD(+)], cytoplasmic (GPD1, P21695); Phosphatidylglycerophosphatase and protein-tyrosine phosphatase 1 (PTPMT1, Q8WUK0); 1-acyl-sn-glycerol-3-phosphate acyltransferase epsilon (AGPAT5, Q9NUQ2)

## Metabolites
CDP-DG(i-12:0/i-16:0); CDP-DG(i-17:0/a-17:0); CL(i-12:0/i-16:0/i-17:0/a-17:0); Coenzyme A; Cytidine monophosphate; Cytidine triphosphate; Dihydroxyacetone phosphate; Glycerol 3-phosphate; Hydrogen Ion; Isododecanoyl-CoA; Isohexadecanoyl-CoA; LPA(i-12:0/0:0); NAD; NADH; PA(i-12:0/i-16:0); PG(i-12:0/i-16:0); PGP(i-12:0/i-16:0); Phosphate; Pyrophosphate; Water

## References
PMID 16678169, PMID 21173190, PMID 22409430, PMID 18238778, PMID 16460752, PMID 24549054, PMID 7772607, PMID 14702039, PMID 17974005